One subsystem of Escherichia coli 042 (maitevs/proyecto_redes), a genome-scale metabolic model of Escherichia coli 042: 111 reactions and 211 genes.
The model file names no subsystems; reactions are grouped by the subsystem or pathway that their identifiers have in BiGG, VMH, KEGG or MetaCyc, so a group may be only a fragment of its pathway.

- H+ + (S)-Methylmalonyl Coenzyme A -> CO2 + Propionyl-CoA in the cytosol. Methylmalonyl Coenzyme A Decarboxylase (EC 4.1.1.41, 4.1.1.9), encoded by WP_000122080.1 or EC042_RS16710.
- H2O + Oxaloacetate + Propionyl-CoA -> (2S.3S)-2-methylcitrate + CoA + H+ in the cytosol. 2-Methylcitrate Synthase (EC 2.3.3.5), encoded by EC042_RS01955 or WP_001285892.1 or EC042_RS23390.
- (2S.3S)-2-methylcitrate -> (Z)-but-2-ene-1,2,3-tricarboxylate + H2O in the cytosol. 2-methylcitrate dehydratase (EC 4.2.1.79), encoded by WP_001275859.1 or EC042_RS01960.
- phosphate + Propionyl-CoA -> CoA + Propanoyl phosphate in the cytosol. Phosphate acetyltransferase (EC 2.3.1.222, 2.3.1.8), encoded by WP_000086716.1 or WP_000582992.1 or EC042_RS13585.
- ADP + Propanoyl phosphate <-> ATP-energy + Propionate in the cytosol. Propionate kinase (EC 2.7.2.15), encoded by EC042_RS13580 or EC042_RS18150 or WP_000095707.1 or EC042_RS18150 or EC042_RS18150.
- ATP-energy + D-Mannose -> ADP + H+ + D-Mannose 6-phosphate in the cytosol. Hexokinase (D-Mannose:ATP) (EC 2.7.1.1, 2.7.1.7), no gene assigned.
- D-Mannose 6-phosphate <-> D-Fructose 6-phosphate in the cytosol. Mannose-6-Phosphate Isomerase (EC 5.3.1.8), encoded by EC042_RS12245 or WP_001170696.1 or EC042_RS12195 or EC042_RS09455.
- D-Mannitol 1-phosphate + NAD+ <-> D-Fructose 6-phosphate + H+ + NADH in the cytosol. Mannitol-1-phosphate 5-dehydrogenase (EC 1.1.1.17), encoded by EC042_RS20780 or WP_071528398.1 or WP_000645425.1 or WP_071525581.1 or WP_071528357.1 or WP_071593587.1 or WP_071593589.1 or WP_071704042.1 or WP_071704042.1 or WP_071593587.1 or WP_071593589.1 or WP_000645425.1 or WP_071525581.1 or WP_071528357.1 or WP_071528398.1 or EC042_RS20780.
- NAD+ + D-Sorbitol 6-phosphate <-> D-Fructose 6-phosphate + H+ + NADH in the cytosol. Sorbitol-6-phosphate dehydrogenase (EC 1.1.1.140), encoded by EC042_RS15525 or WP_001195423.1 or EC042_RS23460 or EC042_RS15525 or WP_001195423.1 or EC042_RS23460.
- D-Mannose 1-phosphate <-> D-Mannose 6-phosphate in the cytosol. Phosphomannomutase (EC 5.4.2.8), encoded by EC042_RS12240 or WP_001027885.1 or EC042_RS12190.
- ATP-energy + CoA + Phenylacetate -> AMP + Phenylacetyl-CoA(4-) + Diphosphate in the cytosol. Phenylacetate Coenzyme A Ligase (EC 6.2.1.30), no gene assigned.
- ATP-energy + D-xylulose -> ADP + H+ + D-xylulose 5-phosphate(2-) in the cytosol. Xylulokinase (EC 2.7.1.17), encoded by EC042_RS20590.
- L-Ribulose 5-phosphate <-> D-xylulose 5-phosphate(2-) in the cytosol. L-ribulose-phosphate 4-epimerase (EC 5.1.3.4), encoded by EC042_RS00360 or WP_000888658.1 or WP_000893133.1.
- ATP-energy + D-Fructose 1-phosphate -> ADP + D-Fructose 1,6-bisphosphate + H+ in the cytosol. Fructose-1-phosphate kinase (EC 2.7.1.56), encoded by ((EC042_RS12860 or WP_000091263.1) and unknown gene) or WP_000053412.1 or EC042_RS04085.
- ATP-energy + D-Tagatose 6-phosphate -> ADP + H+ + D-Tagatose 1,6-biphosphate in the cytosol. Phosphofructokinase (EC 2.7.1.11, 2.7.1.144, 2.7.1.56), encoded by ((WP_000091263.1 or EC042_RS12860) and unknown gene) or EC042_RS22890 or WP_000053412.1 or EC042_RS04085.
- D-Tagatose 1,6-biphosphate <-> Dihydroxyacetone phosphate + Glyceraldehyde 3-phosphate in the cytosol. Tagatose-bisphosphate aldolase (EC 4.1.2.40), encoded by EC042_RS18260.
- Dihydroxyacetone phosphate + H2O -> Glycerone + phosphate in the cytosol. Alkaline Phosphatase (EC 3.1.3, 3.1.3.1, 3.1.3.2), encoded by WP_000814390.1 or EC042_RS02180 or WP_000114257.1.
- Glycerone + Phosphoenolpyruvate -> Dihydroxyacetone phosphate + Pyruvate in the cytosol. Dihydroxyacetone phosphotransferase (EC 2.7.1.121), encoded by EC042_RS06590 or EC042_RS06590 or EC042_RS06590 or EC042_RS06595 or EC042_RS06590 or EC042_RS06600.
- L-Fucose 1-phosphate <-> Dihydroxyacetone phosphate + (S)-lactaldehyde in the cytosol. L-fuculose 1-phosphate aldolase (EC 4.1.2.17), encoded by EC042_RS16020 or EC042_RS18195.
- L-Rhamnulose 1-phosphate <-> Dihydroxyacetone phosphate + (S)-lactaldehyde in the cytosol. Rhamnulose-1-phosphate aldolase (EC 4.1.2.19), encoded by WP_001179749.1 or EC042_RS22800.
- H+ + (S)-lactaldehyde + NADH <-> (S)-propane-1,2-diol + NAD+ in the cytosol. Lacaldehyde reductase (S-propane-1,2-diol forming) (EC 1.1.1.77), encoded by EC042_RS16015 or WP_000013578.1 or WP_000013578.1 or EC042_RS16015.
- H2O + (S)-lactaldehyde + NAD+ -> 2 H+ + L-lactate + NADH in the cytosol. Lactaldehyde Dehydrogenase (EC 1.2.1.22), encoded by EC042_RS20735 or EC042_RS08165.
- (2S,3R)-3-hydroxybutane-1,2,3-tricarboxylate <-> Pyruvate + Succinate in the cytosol. Methylisocitrate lyase (EC 4.1.3.30), encoded by EC042_RS01950 or WP_000052209.1.
- 2-Dehydro-3-deoxy-D-galactonate 6-phosphate <-> Glyceraldehyde 3-phosphate + Pyruvate in the cytosol. 2-dehydro-3-deoxy-6-phosphogalactonate aldolase (EC 4.1.2.21, 4.1.2.55), encoded by EC042_RS21520 or EC042_RS17870.
- ATP-energy + L-Ribulose -> ADP + H+ + L-Ribulose 5-phosphate in the cytosol. L-ribulokinase (L-ribulose) (EC 2.7.1.16), encoded by EC042_RS00370 or WP_000951776.1.
- ATP-energy + CoA + Propionate -> ADP + phosphate + Propionyl-CoA in the cytosol. Acetate Coenzyme A Ligase (ADP-Forming) (EC 6.2.1.13), encoded by (WP_000010236.1 or EC042_RS01965) and (WP_000078201.1 or EC042_RS23720).
- ATP-energy + D-gluconate -> 6-Phospho-D-gluconate + ADP + H+ in the cytosol. Gluconokinase (EC 2.7.1.12), encoded by WP_000108330.1 or EC042_RS19710 or WP_000108330.1 or EC042_RS19710.
- ATP-energy + D-ribose -> ADP + H+ + Alpha-D-ribose 5-phosphate in the cytosol. Ribokinase (EC 2.7.1.15), encoded by EC042_RS22000 or WP_001309865.1 or WP_000621643.1 or WP_000350265.1 or EC042_RS25355.
- Alpha-D-ribose 1-phosphate <-> Alpha-D-ribose 5-phosphate in the cytosol. Phosphopentomutase (EC 5.4.2, 5.4.2.2, 5.4.2.7), encoded by WP_000090658.1 or WP_000816480.1 or EC042_RS26065 or EC042_RS24675.
- N-acetyl-D-mannosamine + ATP-energy -> N-acetyl-D-mannosamine 6-phosphate(2-) + ADP + H+ in the cytosol. N-Acetyl-D-Mannosamine Kinase (EC 2.7.1.60), encoded by WP_000209032.1 or EC042_RS18650.
- N-acetyl-D-mannosamine 6-phosphate(2-) <-> N-acetyl-D-glucosamine 6-phosphate(2-) in the cytosol. N-acetylmannosamine 6-phosphate epimerase (EC 5.1.3.9), encoded by EC042_RS18655.
- N-acetyl-D-glucosamine 6-phosphate(2-) + H2O -> Acetate + D-Glucosamine 6-phosphate in the cytosol. N-Acetylglucosamine-6-Phosphate Deacetylase (EC 3.5.1.25), encoded by WP_014639315.1 or EC042_RS03655 or WP_000271154.1.
- D-Glucosamine 6-phosphate + H2O -> D-Fructose 6-phosphate + Ammonium in the cytosol. Glucosamine-6-Phosphate Deaminase (EC 3.5.99.6), encoded by WP_001237072.1 or EC042_RS03660.
- 2-Dehydro-3-deoxy-D-galactonate + ATP-energy -> 2-Dehydro-3-deoxy-D-galactonate 6-phosphate + ADP + H+ in the cytosol. 2-dehydro-3-deoxygalactonokinase (EC 2.7.1.178, 2.7.1.58), encoded by EC042_RS21525.
- ATP-energy + 2-deoxy-D-ribose -> 2-deoxy-D-ribose 5-phosphate(2-) + ADP + H+ in the cytosol. Deoxyribokinase (EC 2.7.1.15), encoded by EC042_RS22000 or WP_001309865.1 or WP_000621643.1 or EC042_RS25355 or WP_000350265.1.
- ATP-energy + L-Fuculose -> ADP + L-Fucose 1-phosphate + H+ in the cytosol. L-fuculokinase (EC 2.7.1.51), encoded by EC042_RS16035 or WP_001587372.1.
- ATP-energy + Glycerol -> ADP + Glycerol 3-phosphate + H+ in the cytosol. Glycerol Kinase (EC 2.7.1.30), encoded by WP_000136788.1 or EC042_RS22945.
- Glycerol 3-phosphate + NADP+ -> Dihydroxyacetone phosphate + H+ + NADPH in the cytosol. Glycerol-3-phosphate dehydrogenase (NADP) (EC 1.1.1.94), encoded by EC042_RS20835 or EC042_RS20835.
- ATP-energy + D-Fructose -> ADP + D-Fructose 6-phosphate + H+ in the cytosol. Hexokinase (D-Fructose:ATP) (EC 2.7.1.1, 2.7.1.4), no gene assigned.
- ATP-energy + L-Rhamnulose -> ADP + H+ + L-Rhamnulose 1-phosphate in the cytosol. Rhamnulokinase (EC 2.7.1.5), encoded by EC042_RS22810 or WP_000144086.1.
- 2-Dehydro-3-deoxy-D-gluconate + ATP-energy -> 2-Dehydro-3-deoxy-D-gluconate 6-phosphate + ADP + H+ in the cytosol. 2-dehydro-3-deoxygluconokinase (EC 2.7.1.178, 2.7.1.45), encoded by EC042_RS20340.
- 5-Dehydro-D-gluconate + H+ + NADPH <-> D-gluconate + NADP+ in the cytosol. 5-dehydro-D-gluconate reductase (EC 1.1.1, 1.1.1.69), no gene assigned.
- N-acetylneuraminate -> N-acetyl-D-mannosamine + Pyruvate in the cytosol. N-Acetylneuraminate lyase (EC 4.1.3.3), encoded by WP_000224714.1 or EC042_RS18665 or WP_000224714.1 or EC042_RS18665.
- Adenosine + H2O -> Adenine + D-ribose in the cytosol. Adenosine hydrolase (EC 3.2.2.1, 3.2.2.7, 3.2.2.8), encoded by EC042_RS12830 or EC042_RS00185.
- L-arabinose <-> L-Ribulose in the cytosol. L-arabinose isomerase (EC 5.3.1.4, 5.3.1.5), encoded by EC042_RS00365 or WP_000151765.1 or EC042_RS12245 or WP_001170696.1 or EC042_RS12195 or EC042_RS09455.
- H2O + Melibiose -> D-Galactose + D-glucose in the cytosol. A-galactosidase (melibiose) (EC 3.2.1.22), encoded by EC042_RS23955.
- D-glucose <-> D-Fructose in the cytosol. Xylose isomerase (EC 5.3.1.5), encoded by WP_001149573.1 or EC042_RS20595 or WP_000789986.1 or EC042_RS23485.
- H2O + Lactose -> D-Galactose + D-glucose in the cytosol. B-galactosidase (EC 3.2.1.108, 3.2.1.23), encoded by EC042_RS02010 or EC042_RS02010.
- Aldehydo-D-xylose <-> D-xylulose in the cytosol. Xylose isomerase (EC 5.3.1.5), encoded by EC042_RS20595 or WP_001149573.1 or WP_000789986.1 or EC042_RS23485.
- D-ribulose 5-phosphate(2-) <-> D-Arabinose 5-phosphate in the cytosol. Arabinose-5-phosphate isomerase (EC 5.3.1.13), encoded by EC042_RS18555 or EC042_RS17260 or EC042_RS16245.
- D-Glyceraldehyde + H+ + NADH <-> Glycerol + NAD+ in the cytosol. Alcohol dehydrogenase (glycerol) (EC 1.1.1.21, 1.1.1.72), encoded by EC042_RS28970 or WP_001058802.1 or EC042_RS08510 or WP_014639402.1 or WP_001362455.1 or WP_000645204.1 or EC042_RS06810 or EC042_RS25280 or EC042_RS20745 or EC042_RS01920.
- Glycerol + NAD+ -> Glycerone + H+ + NADH in the cytosol. Glycerol dehydrogenase (EC 1.1.1.6), encoded by EC042_RS23050 or WP_000373992.1 or EC042_RS03290 or EC042_RS03290 or WP_000373992.1 or EC042_RS23050.
- UDPglucose <-> UDP-D-galactose(2-) in the cytosol. UDPglucose 4-Epimerase (EC 5.1.3.2), encoded by EC042_RS04095 or WP_001265443.1.
- D-galactopyranose 1-phosphate + UDPglucose <-> D-Glucose 1-phosphate + UDP-D-galactose(2-) in the cytosol. UDPglucose-Hexose-1-Phosphate Uridylyltransferase (EC 2.7.7.12), no gene assigned.
- D-Glucose 1-phosphate <-> D-Glucose 6-phosphate in the cytosol. Phosphoglucomutase (EC 5.4.2.2, 5.4.2.5, 5.4.2.8), encoded by WP_000974363.1 or EC042_RS03720.
- D-Glucose 6-phosphate + UDPglucose -> H+ + Alpha,alpha-Trehalose 6-phosphate + UDP in the cytosol. Alpha,alpha-trehalose-phosphate synthase (UDP-forming) (EC 2.4.1.15), encoded by EC042_RS10950.
- H2O + Alpha,alpha-Trehalose 6-phosphate -> D-Glucose 6-phosphate + D-glucose in the cytosol. Trehalose-6-phosphate hydrolase (EC 3.2.1.122, 3.2.1.93), encoded by EC042_RS25160.
- H2O + Alpha,alpha-Trehalose 6-phosphate -> phosphate + Trehalose in the cytosol. Trehalose-phosphatase (EC 3.1.3.12), encoded by EC042_RS10955.
- H2O + Trehalose -> 2 D-glucose in the cytosol. Alpha, Alpha-Trehalase (EC 3.2.1.28), encoded by WP_000934216.1 or EC042_RS06585 or EC042_RS20300 or EC042_RS09475 or WP_000945938.1.
- Trehalose <-> Maltose in the cytosol. Maltose trehalose isomerase (EC 5.4.99.16), encoded by WP_000073235.1 or EC042_RS16700.
- Maltose + Maltotriose -> D-glucose + Maltotetraose in the cytosol. Amylomaltase (maltotriose) (EC 2.4.1.25), encoded by EC042_RS19585.
- Maltose + Maltotetraose -> D-glucose + Maltopentaose in the cytosol. Amylomaltase (maltotetraose) (EC 2.4.1.25), encoded by EC042_RS19585.
- Maltose + Maltopentaose -> D-glucose + Maltohexaose in the cytosol. Amylomaltase (maltopentaose) (EC 2.4.1.25), encoded by EC042_RS19585.
- Maltose + Maltohexaose -> D-glucose + Maltoheptaose in the cytosol. Amylomaltase (maltohexaose) (EC 2.4.1.25), encoded by EC042_RS19585.
- Maltoheptaose + phosphate <-> D-Glucose 1-phosphate + Maltohexaose in the cytosol. Maltodextrin phosphorylase (maltoheptaose) (EC 2.4.1.1), encoded by EC042_RS19590 or WP_000081886.1.
- Maltopentaose + phosphate <-> D-Glucose 1-phosphate + Maltotetraose in the cytosol. Maltodextrin phosphorylase (maltopentaose) (EC 2.4.1.1), encoded by EC042_RS19590 or WP_000081886.1.
- Maltohexaose + phosphate <-> D-Glucose 1-phosphate + Maltopentaose in the cytosol. Maltodextrin phosphorylase (maltohexaose) (EC 2.4.1.1), encoded by WP_000081886.1 or EC042_RS19590.
- Acetyl-CoA + Maltose <-> Acetyl-maltose + CoA in the cytosol. Maltose O-acetyltransferase (EC 2.3.1.79), encoded by EC042_RS02590 or WP_000102564.1.
- Arbutin 6-phosphate + H2O -> D-Glucose 6-phosphate + Hydroquinone in the cytosol. Arbutin 6-phosphate glucohydrolase (EC 3.2.1.86), encoded by WP_001559758.1 or WP_000078748.1 or WP_000110329.1 or EC042_RS16630.
- D-Altronate -> 2-Dehydro-3-deoxy-D-gluconate + H2O in the cytosol. Altronate hydrolase (EC 4.2.1.7), encoded by EC042_RS18040 or WP_001424054.1 or WP_001199376.1.
- L-ascorbate-6-phosphate + H2O -> 3-keto-L-gulonate-6-phosphate + H+ in the cytosol. L-ascorbate 6-phosphate lactonase (EC 3.1.1, 3.1.1.-), encoded by EC042_RS24930 or EC042_RS24935.
- 6-Phospho-beta-D-glucosyl-(1,4)-D-glucose + H2O -> D-Glucose 6-phosphate + D-glucose in the cytosol. 6-phospho-beta-glucosidase, encoded by WP_000110329.1 or EC042_RS16630 or WP_001559758.1 or WP_000078748.1 or WP_000078748.1 or WP_001559758.1 or WP_000110329.1 or EC042_RS16630.
- (4R,5S)-4,5,6-trihydroxy-2,3-dioxohexanoate + H+ + NADH -> 3-dehydro-L-gulonate + NAD+ in the cytosol. 2,3 dioxo-L-gulonate reductase (EC 1.1.1.130), encoded by EC042_RS20650 or EC042_RS20650.
- L-fucose <-> L-Fuculose in the cytosol. L-fucose isomerase (EC 5.3.1.3), encoded by WP_000724167.1 or EC042_RS16030.
- D-Galactarate -> 5-Dehydro-4-deoxy-D-glucarate + H2O in the cytosol. Galactarate dehydratase (EC 4.2.1.42), encoded by EC042_RS22170 or WP_001226594.1.
- 5-Dehydro-4-deoxy-D-glucarate -> Tartronate semialdehyde + Pyruvate in the cytosol. 5-dehydro-4-deoxyglucarate aldolase (EC 4.1.2.20), encoded by EC042_RS18195.
- 3-hydroxypyruvate <-> Tartronate semialdehyde in the cytosol. Hydroxypyruvate isomerase (EC 5.3.1.22), encoded by WP_000943560.1 or EC042_RS02865.
- D-Galactonate -> 2-Dehydro-3-deoxy-D-galactonate + H2O in the cytosol. Galactonate dehydratase (EC 4.2.1.140, 4.2.1.6), encoded by EC042_RS21515 or EC042_RS21515.
- D-glucarate(2-) -> 5-Dehydro-4-deoxy-D-glucarate + H2O in the cytosol. Glucarate dehydratase (EC 4.2.1.40), encoded by EC042_RS15950 or WP_000211749.1 or WP_000098243.1.
- Galactitol 1-phosphate + NAD+ <-> H+ + NADH + D-Tagatose 6-phosphate in the cytosol. Galactitol-1-phosphate dehydrogenase (EC 1.1.1.251, 1.1.1.), encoded by WP_000844236.1 or EC042_RS12440 or WP_000844236.1 or EC042_RS12440.
- D-glucuronate <-> D-Fructuronate in the cytosol. Glucuronate isomerase (D-glucuronate) (EC 5.3.1.12), encoded by WP_000187454.1 or EC042_RS18045.
- D-Mannonate + NAD+ <-> D-Fructuronate + H+ + NADH in the cytosol. Mannonate oxidoreductase (EC 1.1.1.57), encoded by EC042_RS25765 or WP_000527823.1 or EC042_RS08850 or WP_001091908.1 or WP_000208224.1.
- D-Galacturonate <-> D-Tagaturonate in the cytosol. Glucuronate isomerase (D-galacturonate) (EC 5.3.1.12), encoded by WP_000187454.1 or EC042_RS18045.
- D-Altronate + NAD+ <-> H+ + NADH + D-Tagaturonate in the cytosol. Tagaturonate reductase (EC 1.1.1.58), encoded by WP_000854600.1 or EC042_RS08740.
- (3S)-3-Hydroxyadipyl-CoA + NAD+ -> H+ + NADH + 3-Oxo-Adipoyl CoA in the cytosol. 3-hydroxyadipyl-CoA dehydrogenase (NADH) (EC 1.1.1.157, 1.1.1.35), encoded by ((EC042_RS22490 or EC042_RS13800) and unknown gene) or EC042_RS13800 or EC042_RS22490.
- 5-Dehydro-D-gluconate + H+ + NADH <-> L-Idonate + NAD+ in the cytosol. L-idonate 5-dehydrogenase (EC 1.1.1.264, 1.1.1.366), no gene assigned.
- D-Mannonate -> 2-Dehydro-3-deoxy-D-gluconate + H2O in the cytosol. D-mannonate hydrolyase (EC 4.2.1.8), encoded by EC042_RS25760 or WP_000438591.1.
- 2-Oxobutanoate + CoA -> Formate + Propionyl-CoA in the cytosol. 2-Oxobutanoate formate lyase (EC 2.3.1, 2.3.1.54), encoded by EC042_RS23075 or EC042_RS18145 or EC042_RS04785 or EC042_RS18145.
- 2-phosphonatoglycolate(3-) + H2O -> Glycolate + phosphate in the cytosol. Phosphoglycolate Phosphatase (EC 3.1.3.18), encoded by WP_001031735.1 or EC042_RS19425.
- Glycolate + Ubiquinone-8 -> Glyoxylate + Ubiquinol-8 in the cytosol. Glycolate oxidase, encoded by EC042_RS17415 and EC042_RS17410 and EC042_RS17405.
- Glycolate + Menaquinone 8 -> Glyoxylate + Menaquinol 8 in the cytosol. Glycolate oxidase, encoded by EC042_RS17405 and EC042_RS17410 and EC042_RS17415.
- 2-Demethylmenaquinone 8 + Glycolate -> 2-Demethylmenaquinol 8 + Glyoxylate in the cytosol. Glycolate oxidase, encoded by EC042_RS17415 and EC042_RS17405 and EC042_RS17410.
- L-Rhamnose <-> L-Rhamnulose in the cytosol. L-rhamnose isomerase (EC 5.3.1.14), encoded by WP_001315116.1 or EC042_RS22805 or EC042_RS22805 or WP_001315116.1.
- L-tartrate -> H2O + Oxaloacetate in the cytosol. L(+)-tartrate dehydratase (EC 4.2.1.32), encoded by EC042_RS17890 or EC042_RS17885.
- NAD+ + (S)-Ureidoglycolate -> H+ + NADH + Oxalureate in the cytosol. Ureidoglycolate dehydrogenase (EC 1.1.1.154, 1.1.1.350), encoded by EC042_RS02905 or WP_000703886.1 or WP_000703886.1 or EC042_RS02905.
- 3-hydroxycinnamic acid + H+ + NADH + O2 -> 2,3-dihydroxicinnamic acid + H2O + NAD+ in the cytosol. 3-hydroxycinnamate hydroxylase (EC 1.14.13.127), encoded by EC042_RS02025.
- 2,3-dihydroxicinnamic acid + O2 -> H+ + 2-hydroxy-6-ketononatrienedioate in the cytosol. 2,3-dihydroxycinnamate 1,2-dioxygenase (EC 1.13.11.16), encoded by EC042_RS02030.
- H2O + 2-hydroxy-6-ketononatrienedioate -> Fumarate + H+ + 2-Oxopent-4-enoate in the cytosol. 2-hydroxy-6-ketononotrienedioate hydrolase (EC 3.7.1.14), encoded by EC042_RS02035.
- H2O + 2-Oxopent-4-enoate -> 4-Hydroxy-2-oxopentanoate in the cytosol. 2-oxopent-4-enoate hydratase (EC 4.2.1.80), encoded by EC042_RS02040 or WP_000160742.1.
- 4-Hydroxy-2-oxopentanoate -> Acetaldehyde + Pyruvate in the cytosol. 4-hydroxy-2-oxopentanoate aldolase (EC 4.1.2, 4.1.2.n4, 4.1.3.39), encoded by WP_001013507.1 or EC042_RS02050 or WP_001013507.1 or EC042_RS02050.
- Acetaldehyde + H2O + NAD+ -> Acetate + 2 H+ + NADH in the cytosol. Aldehyde Dehydrogenase (Acetaldehyde, NAD) (EC 1.2.1.3, 1.2.1.5), encoded by WP_000153502.1 or WP_001075657.1 or WP_014639341.1 or WP_000115951.1.
- 3-(3-hydroxy-phenyl)propionate + H+ + NADH + O2 -> 3-(2,3-Dihydroxyphenyl)propanoate + H2O + NAD+ in the cytosol. 3-(3-hydroxy-phenyl)propionate hydroxylase (EC 1.14.13.127), encoded by EC042_RS02025.
- 3-(2,3-Dihydroxyphenyl)propanoate + O2 -> H+ + 2-Hydroxy-6-oxonona-2,4-diene-1,9-dioate in the cytosol. 2,3-dihydroxypheylpropionate 1,2-dioxygenase (EC 1.13.11.16), encoded by EC042_RS02030.
- H2O + 2-Hydroxy-6-oxonona-2,4-diene-1,9-dioate -> H+ + 2-Oxopent-4-enoate + Succinate in the cytosol. 2-hydroxy-6-ketonona-2,4-dienedioic acid hydrolase (EC 3.7.1.14), encoded by EC042_RS02035.
- Trans-cinnamate + H+ + NADH + O2 -> Cis-3-(3-carboxyethenyl)-3,5-cyclohexadiene-1,2-diol + NAD+ in the cytosol. Cinnamate dioxygenase (EC 1.14.12.19), encoded by EC042_RS14660 or EC042_RS14665.
- Cis-3-(3-carboxyethenyl)-3,5-cyclohexadiene-1,2-diol + NAD+ -> 2,3-dihydroxicinnamic acid + H+ + NADH in the cytosol. 2,3-dihydroxycinnamate dehydrogenase (EC 1.3.1.87), encoded by EC042_RS14675.
- Gamma-glutamyl-gamma-butyraldehyde + H2O + NADP+ <-> Gamma-glutamyl-gamma aminobutyric acid + 2 H+ + NADPH in the cytosol. Gamma-glutamyl-gamma aminobutyric acid dehydrogenase (EC 1.2.1.-), encoded by EC042_RS07540 or WP_000799946.1 or WP_001289165.1 or EC042_RS19695.
- D-Malate + NAD+ -> CO2 + NADH + Pyruvate in the cytosol. Malate decarboxylating oxidoreductase (decarboxylating) (EC 1.1.1.83), encoded by EC042_RS10435 and EC042_RS10435.
- H+ + NADH + O2 + 3-phenylpropanoic acid -> Cis-3-(3-carboxyethyl)-3,5-cyclohexadiene-1,2-diol + NAD+ in the cytosol. Phenylpropanoate Dioxygenase (EC 1.14.12.19), encoded by EC042_RS14660 or EC042_RS14665 or (EC042_RS14680 and EC042_RS14670).
- Cis-3-(3-carboxyethyl)-3,5-cyclohexadiene-1,2-diol + NAD+ -> 3-(2,3-Dihydroxyphenyl)propanoate + H+ + NADH in the cytosol. 2,3-dihydroxyphenylpropionate dehydrogenase (EC 1.3.1.87), encoded by EC042_RS14675.
- 2-Oxoglutarate + O2 + Taurine -> Aminoacetaldehyde + CO2 + H+ + Sulfite + Succinate in the cytosol. Taurine dioxygenase (EC 1.14.11.17), encoded by EC042_RS02115.

Genes: WP_000814390.1, EC042_RS02180, WP_000114257.1, EC042_RS01955, WP_001285892.1, EC042_RS23390, WP_000122080.1, EC042_RS16710, WP_000934216.1, EC042_RS06585, EC042_RS20300, EC042_RS09475, WP_000945938.1, EC042_RS20590, WP_000224714.1, EC042_RS18665, EC042_RS18655, EC042_RS06590, EC042_RS06595, EC042_RS06600, EC042_RS12860, WP_000091263.1, WP_000053412.1, EC042_RS04085, EC042_RS22890, EC042_RS12830, EC042_RS00185, EC042_RS00365, WP_000151765.1, EC042_RS12245, WP_001170696.1, EC042_RS12195, EC042_RS09455, EC042_RS23955, EC042_RS02010, EC042_RS16015, WP_000013578.1, EC042_RS00370, WP_000951776.1, EC042_RS00360, WP_000888658.1, WP_000893133.1, EC042_RS20595, WP_001149573.1, WP_000789986.1, EC042_RS23485, EC042_RS18555, EC042_RS17260, EC042_RS16245, WP_000010236.1, EC042_RS01965, WP_000078201.1, EC042_RS23720, EC042_RS28970, WP_001058802.1, EC042_RS08510, WP_014639402.1, WP_001362455.1, WP_000645204.1, EC042_RS06810, EC042_RS25280, EC042_RS20745, EC042_RS01920, EC042_RS20835, WP_000974363.1, EC042_RS03720, EC042_RS12240, WP_001027885.1, EC042_RS12190, EC042_RS13580, EC042_RS18150, WP_000095707.1, WP_000090658.1, WP_000816480.1, EC042_RS26065, EC042_RS24675, WP_000086716.1, WP_000582992.1, EC042_RS13585, EC042_RS04095, WP_001265443.1, WP_000108330.1, EC042_RS19710, EC042_RS22000, WP_001309865.1, WP_000621643.1, WP_000350265.1, EC042_RS25355, WP_001559758.1, WP_000078748.1, WP_000110329.1, EC042_RS16630, WP_014639315.1, EC042_RS03655, WP_000271154.1, WP_000153502.1, WP_001075657.1, WP_014639341.1, WP_000115951.1, EC042_RS18040, WP_001424054.1, WP_001199376.1, EC042_RS19585, WP_000209032.1, EC042_RS18650, EC042_RS24930, EC042_RS24935, EC042_RS21525, EC042_RS20650, WP_000724167.1, EC042_RS16030, EC042_RS16035, WP_001587372.1, EC042_RS16020, EC042_RS18195, WP_001237072.1, EC042_RS03660, EC042_RS22170, WP_001226594.1, EC042_RS21515, EC042_RS15950, WP_000211749.1, WP_000098243.1, WP_000844236.1, EC042_RS12440, EC042_RS23050, WP_000373992.1, EC042_RS03290, WP_000136788.1, EC042_RS22945, WP_000187454.1, EC042_RS18045, EC042_RS22490, EC042_RS13800, WP_000943560.1, EC042_RS02865, EC042_RS20735, EC042_RS08165, EC042_RS20780, WP_071528398.1, WP_000645425.1, WP_071525581.1, WP_071528357.1, WP_071593587.1, WP_071593589.1, WP_071704042.1, EC042_RS02590, WP_000102564.1, EC042_RS25765, WP_000527823.1, EC042_RS08850, WP_001091908.1, WP_000208224.1, WP_001275859.1, EC042_RS01960, EC042_RS01950, WP_000052209.1, EC042_RS19590, WP_000081886.1, EC042_RS25760, WP_000438591.1, EC042_RS23075, EC042_RS18145, EC042_RS04785, WP_001031735.1, EC042_RS19425, WP_001315116.1, EC042_RS22805, EC042_RS22810, WP_000144086.1, WP_001179749.1, EC042_RS22800, EC042_RS15525, WP_001195423.1, EC042_RS23460, EC042_RS17890, EC042_RS17885, EC042_RS25160, EC042_RS10955, EC042_RS10950, EC042_RS02905, WP_000703886.1, EC042_RS02025, EC042_RS14660, EC042_RS14665, EC042_RS21520, EC042_RS17870, EC042_RS14675, EC042_RS02030, EC042_RS07540, WP_000799946.1, WP_001289165.1, EC042_RS19695, EC042_RS02035, WP_001013507.1, EC042_RS02050, EC042_RS10435, EC042_RS02040, WP_000160742.1, EC042_RS14680, EC042_RS14670, WP_000854600.1, EC042_RS08740, EC042_RS02115, EC042_RS18260, EC042_RS17415, EC042_RS17410, EC042_RS17405, WP_000073235.1, EC042_RS16700, EC042_RS20340

Subsystem: Alternate Carbon Metabolism